Arginine and proline metabolism in Acinetobacter baumannii 53264
Subsystem of AGORA2 Acinetobacter baumannii 53264, a genome-scale metabolic model of Acinetobacter baumannii 53264, version 2.01. It holds 27 reactions and 32 genes.

reaction | equation | compartment | EC | gene rule | PMID
4HPROI: trans-4-Hydroxy-L-proline 2-epimerase | trans-4-hydroxy-L-proline <-> cis-4-Hydroxy-D-proline | cytosol | 5.1.1.8 | B495_RS0106830 | -
4HPROOX: cis-4-Hydroxy-D-proline:oxygen oxidoreductase (deaminating) | cis-4-Hydroxy-D-proline + O2 -> 1-Pyrroline-4-hydroxy-2-carboxylate + Hydrogen peroxide + H+ | cytosol | 1.4.3.3 | B495_RS0106835 | -
1P4H2CBXLAH: 1-Pyrroline-4-hydroxy-2-carboxylate aminohydrolase (decyclizing) | 1-Pyrroline-4-hydroxy-2-carboxylate + H2O + H+ <-> 2,5-Dioxopentanoate + Ammonium | cytosol | 3.5.4.22 | B495_RS0106815 | -
5DOAN: 5-deoxyadenosine nuclosidase | 5-Deoxyadenosine + H2O -> 5-deoxyribose + Adenine | cytosol | - | - | -
ACGK: acetylglutamate kinase | N-acetyl-L-glutamate(2-) + ATP -> N-acetyl-L-gamma-glutamyl phosphate(3-) + ADP | cytosol | 2.7.2.8 | 1216295.3.682_19_1.peg | -
ACOTA: acetylornithine transaminase | N(2)-acetyl-L-ornithine + 2-Oxoglutarate <-> 2-acetamido-5-oxopentanoate + L-glutamate | cytosol | 2.6.1.11 | 1216295.3.2007_7.peg | -
GLU5K: glutamate 5-kinase | ATP + L-glutamate -> ADP + L-Glutamate 5-phosphate | cytosol | 2.7.2.11 | 1216295.3.2707.peg | -
G5SDr: Glutamate-5-semialdehyde dehydrogenase, reversible | L-Glutamate 5-phosphate + H+ + NADPH <-> L-Glutamate 5-semialdehyde + NADP+ + phosphate | cytosol | 1.2.1.41 | 1216295.3.520.peg | -
ADMDC: Adenosylmethionine Decarboxylase | S-Adenosyl-L-methionine + H+ -> S-Adenosylmethioninamine + CO2 | cytosol | 4.1.1.50 | - | -
ALPHNH: allophanate hydrolase | Allophanate + H2O + 3 H+ -> 2 CO2 + 2 Ammonium | cytosol | 3.5.1.54 | B495_RS0106645 or (B495_RS0106550 and B495_RS0106550) | -
ARGDA: Arginine deiminase | L-arginine + H2O -> L-citrulline + Ammonium | cytosol | 3.5.3.6 | - | -
AST: Arginine succinyltransferase | L-arginine + Succinyl-CoA -> CoA + H+ + N2-Succinyl-L-arginine | cytosol | 2.3.1.109 | B495_RS0116740 | -
SADH: Succinylarginine dihydrolase | 2 H2O + 2 H+ + N2-Succinyl-L-arginine -> CO2 + 2 Ammonium + N2-Succinyl-L-ornithine | cytosol | 2.6.1.69 | B495_RS0116730 | -
SOTA: Succinylornithine transaminase | 2-Oxoglutarate + N2-Succinyl-L-ornithine -> L-glutamate + N2-Succinyl-L-glutamate 5-semialdehyde | cytosol | 2.6.1.81 | B495_RS0116745 | -
SGSAD: Succinylglutamic semialdehyde dehydrogenase | H2O + NAD+ + N2-Succinyl-L-glutamate 5-semialdehyde -> 2 H+ + NADH + N2-Succinyl-L-glutamate | cytosol | 1.2.1.71 | B495_RS0116735 | -
SGDS: Succinylglutamate desuccinylase | H2O + N2-Succinyl-L-glutamate -> L-glutamate + Succinate | cytosol | 3.5.1.96 | B495_RS0116725 | -
CBMKr: Carbamate kinase | ATP + CO2 + Ammonium <-> ADP + Carbamoyl phosphate + 2 H+ | cytosol | 2.7.2.2 | - | -
EHGLAT: L-Erythro-4-Hydroxyglutamate:2-Oxoglutarate Aminotransferase | 2-Oxoglutarate + erythro-4-hydroxy-L-glutamate(1-) -> 4-hydroxy-2-oxoglutarate(2-) + L-glutamate | cytosol | 2.6.1.1 | B495_RS0101195 or B495_RS0107725 or B495_RS0118300 or B495_RS0113975 or B495_RS0107470 | -
DDPGA: 2-dehydro-3-deoxy-phosphogluconate aldolase | 4-hydroxy-2-oxoglutarate(2-) <-> glyoxylate + Pyruvate | cytosol | 4.1.2.14 | B495_RS0102720 and B495_RS0102720 | -
MTAN: methylthioadenosine nucleosidase | 5-Methylthioadenosine + H2O -> 5-Methylthio-D-ribose + Adenine | cytosol | 3.2.2.16 | B495_RS0100305 and B495_RS0100305 | -
ORNCD: ornithine cyclodeaminase | Ornithine -> Ammonium + L-proline | cytosol | 4.3.1.12 | 1216295.3.3632.peg | -
P5CRyr: L-ProlineNADP+ 5-oxidoreductase | NADP+ + L-proline <-> 1-Pyrroline-5-carboxylate + 2 H+ + NADPH | cytosol | 1.5.1.2 | B495_RS0103315 or B495_RS0106295 | -
PRO1x: L-ProlineNAD+ 5-Oxidoreductase | NAD+ + L-proline -> 1-Pyrroline-5-carboxylate + 2 H+ + NADH | cytosol | 1.5.1.2, 1.5.99.8 | B495_RS0103315 or B495_RS0106295 | -
PROD2: Proline Dehydrogenase | FAD + L-proline -> 1-Pyrroline-5-carboxylate + FADH2 + H+ | cytosol | 1.5.-.-, 1.5.99.8 | B495_RS0108070 | -
ORNTA: ornithine transaminase | 2-Oxoglutarate + Ornithine -> L-Glutamate 5-semialdehyde + L-glutamate | cytosol | 2.6.1.13 | - | -
PROD3: Proline dehydrogenase (trans-4-Hydroxy-L-proline) | trans-4-hydroxy-L-proline + FAD <-> L-1-Pyrroline-3-hydroxy-5-carboxylate + FADH2 + H+ | cytosol | 1.5.99.8 | B495_RS0108070 | -
UREA: urease | H2O + 2 H+ + Urea -> CO2 + 2 Ammonium | cytosol | 3.5.1.5 | (B495_RS0105175 and B495_RS0105170 and B495_RS0105165) or (B495_RS0105190 and B495_RS0105180 and B495_RS0105185 and B495_RS0105160) | -

Genes: B495_RS0106815, B495_RS0106830, B495_RS0106835, 1216295.3.682_19_1.peg, 1216295.3.2007_7.peg, B495_RS0106645, B495_RS0106550, B495_RS0116740, B495_RS0102720, B495_RS0101195, B495_RS0107725, B495_RS0118300, B495_RS0113975, B495_RS0107470, 1216295.3.520.peg, 1216295.3.2707.peg, B495_RS0100305, 1216295.3.3632.peg, B495_RS0103315, B495_RS0106295, B495_RS0108070, B495_RS0116730, B495_RS0116725, B495_RS0116735, B495_RS0116745, B495_RS0105175, B495_RS0105170, B495_RS0105165, B495_RS0105190, B495_RS0105180, B495_RS0105185, B495_RS0105160